One subsystem of Path2Models BMID000000142082, a genome-scale metabolic model of Nocardia brasiliensis ATCC 700358: 35 reactions and 57 genes.
The model assigns no subsystems; reactions are grouped by the KEGG pathway of their KEGG reaction, so a group may be only a fragment of its pathway. Arrows are two-way because the pipeline did not curate directions.

reaction | equation | compartment | EC | gene rule | PMID
Ectoine hydro-lyase | H2O + ectoine zwitterion <-> N(4)-acetyl-L-2,4-diaminobutyric acid zwitterion | intracellular | 4.2.1.108 | O3I_025730 | -
L-2,4-diaminobutyrate acetyltransferase | H(+) + CoA + N(4)-acetyl-L-2,4-diaminobutyric acid zwitterion <-> acetyl-CoA(4-) + L-2,4-diazaniumylbutyrate | intracellular | 2.3.1.178 | O3I_025740 | -
L-2,4-diaminobutyrate:2-oxoglutarate 4-aminotransferase | 2-oxoglutarate + L-2,4-diazaniumylbutyrate <-> L-aspartate 4-semialdehyde + L-glutamate | intracellular | 2.6.1.-, 2.6.1.76 | O3I_025735 | -
L-Aspartate-4-semialdehyde:NADP+ oxidoreductase (phosphorylating) | H(+) + 4-phosphonato-L-aspartic acid(2-) + NADPH <-> L-aspartate 4-semialdehyde + NADP(+) + phosphate | intracellular | 1.2.1.11 | O3I_001620 | -
L-Homoserine:NAD+ oxidoreductase | H(+) + NADH(2-) + L-aspartate 4-semialdehyde <-> L-homoserine zwitterion + NAD(+) | intracellular | 1.1.1.3 | O3I_006190 | -
ATP:L-homoserine O-phosphotransferase | H(+) + O-phosphonato-L-homoserine(2-) + ADP <-> ATP + L-homoserine zwitterion | intracellular | 2.7.1.39 | O3I_006200 | -
L-homoserine:NADP+ oxidoreductase | H(+) + L-aspartate 4-semialdehyde + NADPH <-> L-homoserine zwitterion + NADP(+) | intracellular | 1.1.1.3 | O3I_006190 | -
3-Phospho-D-glycerate:NAD+ 2-oxidoreductase | H(+) + NADH(2-) + 3-phospho-hydroxypyruvate <-> 3-phospho-D-glycerate + NAD(+) | intracellular | 1.1.1.95 | O3I_021390 or O3I_031755 | -
2-Phospho-D-glycerate 2,3-phosphomutase | 3-phospho-D-glycerate <-> 2-phospho-D-glycerate | intracellular | 5.4.2.1, 5.4.2.4 | O3I_000285 or O3I_000470 or O3I_009280 or O3I_011020 or O3I_034915 or O3I_035570 or O3I_038950 | -
ATP:(R)-glycerate 3-phosphotransferase | H(+) + 3-phospho-D-glycerate + ADP <-> D-glycerate + ATP | intracellular | 2.7.1.31 | O3I_010450 or O3I_016235 or O3I_016280 or O3I_040910 | -
dihydrolipoylprotein:NAD+ oxidoreductase | H(+) + NADH(2-) + lipoylprotein <-> dihydrolipoylprotein + NAD(+) | intracellular | 1.8.1.4 | O3I_005490 or O3I_019205 or O3I_037780 or O3I_039495 | -
S-aminomethyldihydrolipoylprotein:(6S)-tetrahydrofolate aminomethyltransferase (ammonia-forming) | NH4(+) + dihydrolipoylprotein + (6R)-5,10-methylenetetrahydrofolate <-> (6S)-5,6,7,8-tetrahydrofolate + S(8)-aminomethyldihydrolipoylprotein | intracellular | 2.1.2.10 | O3I_011335 or O3I_018435 or O3I_036320 | -
glycine:lipoylprotein oxidoreductase (decarboxylating and acceptor-aminomethylating) | CO(2) + S(8)-aminomethyldihydrolipoylprotein <-> glycine + lipoylprotein | intracellular | 1.4.4.2 | O3I_017920 | -
L-Serine:glyoxylate aminotransferase | L-serine + glyoxylate <-> glycine + 3-hydroxypyruvate | intracellular | 2.6.1.45 | O3I_010440 or O3I_018435 or O3I_036320 | -
5,10-Methylenetetrahydrofolate:glycine hydroxymethyltransferase | (6R)-5,10-methylenetetrahydrofolate + H2O + glycine <-> L-serine + (6S)-5,6,7,8-tetrahydrofolate | intracellular | 2.1.2.1 | O3I_018435 or O3I_036320 or O3I_011335 | -
L-Serine:pyruvate aminotransferase | pyruvate + L-serine <-> L-alanine zwitterion + 3-hydroxypyruvate | intracellular | 2.6.1.51 | O3I_010440 | -
L-serine hydro-lyase (adding homocysteine; L-cystathionine-forming) | H2O + L-cystathionine dizwitterion <-> homocysteine zwitterion + L-serine | intracellular | 4.2.1.22 | O3I_012920 or O3I_036500 or O3I_036905 | -
Trimethylaminoacetate:L-homosysteine S-methyltransferase | homocysteine zwitterion + betaine <-> N,N-dimethylglycine zwitterion + L-methionine zwitterion | intracellular | 2.1.1.5 | O3I_029180 or O3I_031565 or O3I_039160 | -
O-phospho-L-serine phosphohydrolase | H2O + O-phospho-L-serine <-> L-serine + phosphate | intracellular | 3.1.3.2, 3.1.3.26, 3.1.3.3, 3.1.3.8 | O3I_032180 | -
L-serine ammonia-lyase | NH4(+) + pyruvate <-> L-serine | intracellular | 4.2.1.13, 4.3.1.15, 4.3.1.17, 4.3.1.19 | O3I_018440 or O3I_008555 or O3I_011990 or O3I_013590 or O3I_023620 or O3I_033900 | -
CDP-diacylglycerol:L-serine 3-phosphatidyltransferase | H(+) + CMP + 3-sn-phosphatidyl-L-serine <-> a CDP-diacylglycerol + L-serine | intracellular | 2.7.8.8 | O3I_039590 | -
L-serine hydro-lyase [adding 1-C-(indol-3-yl)glycerol 3-phosphate; L-tryptophan and glyceraldehyde-3-phosphate-forming] | H2O + D-glyceraldehyde 3-phosphate + L-tryptophan zwitterion <-> L-serine + (1S,2R)-1-C-(indol-3-yl)glycerol 3-phosphate(2-) | intracellular | 4.2.1.20 | O3I_012415 or O3I_012420 | -
L-serine hydro-lyase (adding hydrogen sulfide, L-cysteine-forming) | H2O + L-cysteine zwitterion <-> H(+) + L-serine + hydrogen sulfide | intracellular | 4.2.1.22, 4.4.1.1 | O3I_012920 or O3I_036500 or O3I_036905 | -
Acetyl-CoA:glycine C-acetyltransferase | H(+) + CoA + L-2-amino-3-oxobutanoate <-> acetyl-CoA(4-) + glycine | intracellular | 2.3.1.29, 2.3.1.37 | O3I_024960 | -
succinyl-CoA:glycine C-succinyltransferase (decarboxylating) | H(+) + glycine + succinyl-CoA(5-) <-> CoA + CO(2) + 5-aminolevulinate | intracellular | 2.3.1.37 | O3I_014270 | -
R08050 | 2-oxoglutarate + ectoine zwitterion + dioxygen <-> 5-hydroxyectoine + CO(2) + succinate(2-) | intracellular | 1.14.11.- | O3I_025725 | -
L-2,4-diaminobutanoate carboxy-lyase | H(+) + L-2,4-diazaniumylbutyrate <-> CO(2) + propane-1,3-diamine | intracellular | 4.1.1.86 | O3I_019330 | -
Glycine:2-oxoglutarate aminotransferase | 2-oxoglutarate + glycine <-> glyoxylate + L-glutamate | intracellular | 2.6.1.4, 2.6.1.44 | O3I_010440 | -
3-Phosphoserine:2-oxoglutarate aminotransferase | 2-oxoglutarate + O-phospho-L-serine <-> 3-phospho-hydroxypyruvate + L-glutamate | intracellular | 2.6.1.52 | O3I_003680 | -
Glycine:ferricytochrome-c oxidoreductase (deaminating) | H2O + 2 ferricytochrome c + glycine <-> 2 H(+) + NH4(+) + 2 ferrocytochrome c + glyoxylate | intracellular | 1.4.2.1 | O3I_010440 | -
glycine:oxygen oxidoreductase (deaminating) | H2O + glycine + dioxygen <-> NH4(+) + hydrogen peroxide + glyoxylate | intracellular | 1.4.3.19, 1.4.3.3 | O3I_010440 | -
L-threonine ammonia-lyase (2-oxobutanoate-forming) | NH4(+) + 2-oxobutanoate <-> L-threonine zwitterion | intracellular | 4.3.1.19 | O3I_008555 or O3I_011990 or O3I_013590 or O3I_023620 or O3I_033900 | -
O-phospho-L-homoserine phosphate-lyase (adding water;L-threonine-forming) | O-phosphonato-L-homoserine(2-) + H2O <-> L-threonine zwitterion + phosphate | intracellular | 4.2.3.1, 4.2.99.2 | O3I_006195 or O3I_015660 or O3I_021565 | -
aminoacetone:oxygen oxidoreductase(deaminating) | NH4(+) + hydrogen peroxide + methylglyoxal <-> ammonioacetone + H2O + dioxygen | intracellular | 1.4.3.21, 1.4.3.4 | O3I_008150 or O3I_013440 or O3I_021140 or O3I_022645 | -
ATP:L-aspartate 4-phosphotransferase | ATP + L-aspartate(1-) <-> 4-phosphonato-L-aspartic acid(2-) + ADP | intracellular | 2.7.2.4 | O3I_001615 | -

Subsystem: Glycine, serine and threonine metabolism